Organism: Bos taurus
Category: Metabolic

Summary
A triglyceride (TG, triacylglycerol, TAG, or triacylglyceride) is an ester derived from glycerol and three fatty acids. Triglycerides are the main constituents of body fat in humans and other animals, as well as vegetable fat. They are also present in the blood to enable the bidirectional transference of adipose fat and blood glucose from the liver, and are a major component of human skin oils (Wikipedia). De novo biosynthesis of triglycerides is also known as the phosphatidic acid pathway, and it is mainly associated with the liver and adipose tissue. All membrane-localized enzymes are coloured dark green in the image. First, dihydroxyacetone phosphate (or glycerone phosphate) from glycolysis is used by the cytosolic enzyme glycerol-3-phosphate dehydrogenase [NAD(+)] to synthesize sn-glycerol 3-phosphate. Second, the mitochondrial outer membrane enzyme glycerol-3-phosphate acyltransferase esterifies an acyl-group to the sn-1 position of sn-glycerol 3-phosphate to form 1-acyl-sn-glycerol 3-phosphate (lysophosphatidic acid or LPA). The next three steps are localized to the endoplasmic reticulum membrane. The enzyme 1-acyl-sn-glycerol-3-phosphate acyltransferase converts LPA into phosphatidic acid (1,2-diacyl-sn-glycerol 3-phosphate) by esterifying an acyl-group to the sn-2 position of the glycerol backbone. Next, magnesium-dependent phosphatidate phosphatase catalyzes the conversion of phosphatidic acid into diacylglycerol. Last, the enzyme diacylglycerol O-acyltransferase synthesizes triacylglycerol from diacylglycerol and a fatty acyl-CoA.

Steps
1. NADH + Dihydroxyacetone phosphate + Hydrogen Ion => NAD + Glycerol 3-phosphate; catalysed by Glycerol-3-phosphate dehydrogenase [NAD(+)], cytoplasmic (GPD1)
2. Arachidonyl-CoA + Glycerol 3-phosphate => Coenzyme A + LPA(20:4(5Z,8Z,11Z,14Z)/0:0); catalysed by Dihydroxyacetone phosphate acyltransferase (GNPAT)
3. Transport: LPA(20:4(5Z,8Z,11Z,14Z)/0:0) [Mitochondrial Outer Membrane] => LPA(20:4(5Z,8Z,11Z,14Z)/0:0) [Endoplasmic Reticulum Membrane]
4. LPA(20:4(5Z,8Z,11Z,14Z)/0:0) + Erucoyl-CoA => Coenzyme A + PA(20:4(5Z,8Z,11Z,14Z)/22:1(13Z)); catalysed by 1-acyl-sn-glycerol-3-phosphate acyltransferase alpha (AGPAT1)
5. PA(20:4(5Z,8Z,11Z,14Z)/22:1(13Z)) + Water => DG(20:4(5Z,8Z,11Z,14Z)/22:1(13Z)/0:0) + Phosphate; catalysed by Lipin 1 (LPIN1)
6. Clupanodonoyl-CoA + DG(20:4(5Z,8Z,11Z,14Z)/22:1(13Z)/0:0) => Coenzyme A + TG(20:4(5Z,8Z,11Z,14Z)/22:1(13Z)/22:5(7Z,10Z,13Z,16Z,19Z)); catalysed by Diacylglycerol O-acyltransferase 1 (DGAT1)

Linked pathways
Glycolysis via Dihydroxyacetone phosphate

Proteins
Glycerol-3-phosphate dehydrogenase [NAD(+)], cytoplasmic (GPD1, Q5EA88); Dihydroxyacetone phosphate acyltransferase (GNPAT, A4IF87); Lipin 1 (LPIN1, E1BPE8); Diacylglycerol O-acyltransferase 1 (DGAT1, Q8MK44); 1-acyl-sn-glycerol-3-phosphate acyltransferase alpha (AGPAT1, Q95JH2)

Metabolites
Arachidonyl-CoA; Clupanodonoyl-CoA; Coenzyme A; DG(20:4(5Z,8Z,11Z,14Z)/22:1(13Z)/0:0); Dihydroxyacetone phosphate; Erucoyl-CoA; Glycerol 3-phosphate; Hydrogen Ion; LPA(20:4(5Z,8Z,11Z,14Z)/0:0); NAD; NADH; PA(20:4(5Z,8Z,11Z,14Z)/22:1(13Z)); Phosphate; TG(20:4(5Z,8Z,11Z,14Z)/22:1(13Z)/22:5(7Z,10Z,13Z,16Z,19Z)); Water

Pathway: De Novo Triacylglycerol Biosynthesis TG(20:4(5Z,8Z,11Z,14Z)/22:1(13Z)/22:5(7Z,10Z,13Z,16Z,19Z)) (SMP0076833, PW077849)